One subsystem of Lactobacillus bifermentans DSM 20003 (Tjmoutinho/Lactobacillus), a genome-scale metabolic model of Loigolactobacillus bifermentans DSM 20003: 9 reactions and 10 genes.
The model file names no subsystems; reactions are grouped by the subsystem or pathway that their identifiers have in BiGG, VMH, KEGG or MetaCyc, so a group may be only a fragment of its pathway.

1. ATP:(R)-mevalonate 5-phosphotransferase, EC 2.7.1.36
   ATP + Mevalonic acid ⇌ ADP + H+ + 5-phosphomevalonate  (cytosol)
   Genes: 1423726_._3_._peg_._1895

2. ATP:(R)-5-phosphomevalonate phosphotransferase, EC 2.7.4.2
   ATP + H+ + 5-phosphomevalonate ⇌ ADP + 5-diphosphomevalonate  (cytosol)
   Genes: 1423726_._3_._peg_._1897

3. ATP:(R)-5-diphosphomevalonate carboxy-lyase (adding ATP; isopentenyl-diphosphate-forming), EC 4.1.1.33
   ATP + 5-diphosphomevalonate → ADP + Phosphate + CO2 + Isopentenyldiphosphate  (cytosol)
   Genes: 1423726_._3_._peg_._1896

4. trans,trans-Farnesyl-diphosphate:isopentenyl-diphosphate farnesyltranstransferase, EC 2.5.1.29
   Isopentenyldiphosphate + Farnesyldiphosphate → PPi + H+ + Geranylgeranyl diphosphate  (cytosol)
   Genes: 1423726_._3_._peg_._1628 or 1423726_._3_._peg_._1629

5. Isopentenyl-diphosphate delta3-delta2-isomerase, EC 5.3.3.2
   Isopentenyldiphosphate ⇌ DMAPP  (cytosol)
   Genes: 1423726_._3_._peg_._1898

6. Dimethylallyl-diphosphate:isopentenyl-diphosphate, EC 2.5.1.1
   Isopentenyldiphosphate + DMAPP → PPi + H+ + Geranyldiphosphate  (cytosol)
   Genes: 1423726_._3_._peg_._1058 or 1423726_._3_._peg_._2607

7. Geranyl-diphosphate:isopentenyl-diphosphate geranyltrans-transferase, EC 2.5.1.10
   Isopentenyldiphosphate + Geranyldiphosphate → PPi + H+ + Farnesyldiphosphate  (cytosol)
   Genes: (1423726_._3_._peg_._1058 or 1423726_._3_._peg_._2607) or (1423726_._3_._peg_._1058 or 1423726_._3_._peg_._2607)

8. Undecaprenyl diphosphate synthase, EC 2.5.1.31
   8 Isopentenyldiphosphate + Farnesyldiphosphate ⇌ 8 PPi + 8 H+ + Bactoprenyl diphosphate  (cytosol)
   Genes: 1423726_._3_._peg_._757

9. (R)-Mevalonate:NAD+ oxidoreductase (CoA-acetylating), EC 1.1.1.88
   2 NAD + CoA + Mevalonic acid ⇌ 2 NADH + 2 H+ + HMG-CoA  (cytosol)
   Genes: 1423726_._3_._peg_._911

Genes: 1423726_._3_._peg_._1628, 1423726_._3_._peg_._1629, 1423726_._3_._peg_._1898, 1423726_._3_._peg_._1896, 1423726_._3_._peg_._1895, 1423726_._3_._peg_._911, 1423726_._3_._peg_._1058, 1423726_._3_._peg_._2607, 1423726_._3_._peg_._1897, 1423726_._3_._peg_._757

Subsystem: Terpenoid backbone biosynthesis